1260.11 (emmamglass/ProbioticsAndWomensHealth): One carbon pool by folate
Organism: Finegoldia magna
15 reactions and 9 genes.
The model file names no subsystems; reactions are grouped by the subsystem or pathway that their identifiers have in BiGG, VMH, KEGG or MetaCyc, so a group may be only a fragment of its pathway.
Gene identifiers with a prefix, such as fma:FMG_1186, appear to be sequence matches in KEGG and can belong to other species.

1. 5-Formyltetrahydrofolate Cyclo-Ligase (rxn32228_c), EC 6.3.3.2
   ATP + 5-Formyltetrahydrofolate -> ADP + 5-10-Methenyltetrahydrofolate + Phosphate  (cytosol)
   Genes: fma:FMG_1186

2. N2-Formyl-N1-(5-phospho-D-ribosyl)glycinamide formyltransferase (rxn35343_c), EC 2.1.2.2
   N-Formyl-GAR + 2 H+ + Tetrahydrofolate <-> GAR + H2O + 5-10-Methenyltetrahydrofolate  (cytosol)
   Genes: fma:FMG_1361

3. 5-Formiminotetrahydrofolate ammonia-lyase (cyclizing) (rxn01654_c), EC 4.3.1.4
   5-Formiminotetrahydrofolate + 2 H+ <-> NH3 + 5-10-Methenyltetrahydrofolate  (cytosol)
   Genes: blq:L21SP5_03905

4. Methenyltetrahydrofolate Cyclohydrolase (rxn35246_c), EC 3.5.4.9
   H+ + 10-Formyltetrahydrofolate <-> H2O + 5-10-Methenyltetrahydrofolate  (cytosol)
   Genes: fma:FMG_0575

5. Methylenetetrahydrofolate Dehydrogenase (Nadp+) (rxn32777_c), EC 1.5.1.5
   NADPH + 5-10-Methenyltetrahydrofolate <-> NADP + 5-10-Methylenetetrahydrofolate  (cytosol)
   Genes: fma:FMG_0575

6. 5-Formyltetrahydrofolate:L-glutamate N-formiminotransferase (rxn02283_c), EC 2.1.2.5
   L-Glutamate + 5-Formyltetrahydrofolate -> N-Formyl-L-glutamate + H+ + Tetrahydrofolate  (cytosol)
   Genes: blq:L21SP5_03905

7. 10-Formyltetrahydrofolate:L-methionyl-tRNA N-formyltransferase (rxn30128_c), EC 2.1.2.9
   10-Formyltetrahydrofolate + L-Methionyl-tRNA <-> N-Formylmethionyl-tRNA + H+ + Tetrahydrofolate  (cytosol)
   Genes: eat:EAT1b_2867 or fma:FMG_0662

8. 5,6,7,8-Tetrahydrofolate:Nadp+ Oxidoreductase (rxn12649_c), EC 1.5.1.3
   Folate + 2 NADPH + 2 H+ <-> 2 NADP + Tetrahydrofolate  (cytosol)
   Genes: fma:FMG_0268

9. 5,6,7,8-tetrahydrofolate:NADP+ oxidoreductase (rxn30104_c), EC 1.5.1.3
   NADP + Tetrahydrofolate <-> NADPH + H+ + Dihydrofolate  (cytosol)
   Genes: fma:FMG_0268

10. Dihydrofolate:NAD+ oxidoreductase (rxn01601_c), EC 1.5.1.3
   NAD + Dihydrofolate <-> NADH + H+ + Folate  (cytosol)
   Genes: fma:FMG_0268

11. 5,6,7,8-Tetrahydrofolate:NAD+ oxidoreductase (rxn14120_c), EC 1.5.1.3
   2 NAD + Tetrahydrofolate <-> 2 NADH + 2 H+ + Folate  (cytosol)
   Genes: fma:FMG_0268

12. Dihydrofolate:NADP+ oxidoreductase (rxn01602_c), EC 1.5.1.3
   NADP + Dihydrofolate <-> NADPH + H+ + Folate  (cytosol)
   Genes: fma:FMG_0268

13. 5,6,7,8-Tetrahydrofolate:NAD+ oxidoreductase (rxn32434_c), EC 1.5.1.3
   NADH + H+ + Dihydrofolate <-> NAD + Tetrahydrofolate  (cytosol)
   Genes: fma:FMG_0268

14. Formate--Tetrahydrofolate Ligase (rxn31923_c), EC 6.3.4.3
   ATP + Formate + Tetrahydrofolate <-> ADP + Phosphate + 10-Formyltetrahydrofolate  (cytosol)
   Genes: fma:FMG_0461

15. RXN-6321 (rxn24149_c), EC 2.1.2.10
   H+ + 5-Formyltetrahydrofolate -> H2O + 5-10-Methenyltetrahydrofolate  (cytosol)
   Genes: fma:FMG_0462

Genes: fma:FMG_1186, eat:EAT1b_2867, fma:FMG_0662, fma:FMG_1361, blq:L21SP5_03905, fma:FMG_0462, fma:FMG_0575, fma:FMG_0268, fma:FMG_0461